SRR9220207.asm1 (Gibbons-Lab/2021_microbiome_course_data): Amino Acid Metabolism
Organism: an organism or community that the file does not name
51 reactions and 21 genes.
The model file names no subsystems; reactions are grouped by the subsystem or pathway that their identifiers have in BiGG, VMH, KEGG or MetaCyc, so a group may be only a fragment of its pathway.

1. 2 hydroxy 3 methylbutanoate dehydrogenase (2H3MBDH)
   3-Methyl-2-oxobutanoate + H+ + NADH <-> 2 hydroxy 3 methyl butanoate + NAD+  (cytosol)
   Genes: k141_23_2

2. 2 hydroxy 3 methylpentanoate dehydrogenase (2H3MPDH)
   (S)-3-Methyl-2-oxopentanoate + H+ + NADH <-> 2 hydroxy 3 methyl pentanoate + NAD+  (cytosol)
   Genes: k141_23_2

3. 2 methylbutanal dehydrogenase acid forming (2MBALDH)
   2 methylbutyraldehyde + H2O + NAD+ <-> 2 methyl butanoic acid + 2 H+ + NADH  (cytosol)

4. Acetolactate synthase (ACLS_b), EC 2.2.1.6
   (S)-2-Acetolactate + Thiamine diphosphate <-> Hydroxy ethyl Thiamin diphosphate + Pyruvate  (cytosol)
   Genes: k141_99_9

5. O3-Acetyl-L-serine acetate-lyase (adding hydrogen sulfide) (ACSERHS)
   O-Acetyl-L-serine + Reduced thioredoxin + Thiosulfate -> Acetate + L-Cysteine + Sulfite + Oxidized thioredoxin + H+  (cytosol)
   Genes: k141_48_49

6. Aspartate transaminase (ASPTA4)
   2-Oxoglutarate + L-Cysteine -> L-Glutamate + Mercaptopyruvate  (cytosol)
   Genes: k141_5_29

7. Aminopeptidase (AMPEP5)
   Ala L glu L + H2O <-> L-Alanine + L-Glutamate  (cytosol)
   Genes: k141_110_30

8. Aminopeptidase (AMPEP12)
   Ala-Gln + H2O <-> L-Alanine + L-Glutamine  (cytosol)
   Genes: k141_110_30

9. Aminopeptidase (AMPEP13)
   Ala L asp L + H2O <-> L-Alanine + L-Aspartate  (cytosol)
   Genes: k141_110_30

10. Aminopeptidase (AMPEP14)
   H2O + H+ + Met L ala L C8H16N2O3S <-> L-Alanine + L-Methionine  (cytosol)
   Genes: k141_110_30

11. Aminopeptidase (AMPEP2)
   Ala-L-Thr-L + H2O <-> L-Alanine + L-Threonine  (cytosol)
   Genes: k141_110_30

12. Aminopeptidase (AMPEP4)
   L-alanylglycine + H2O <-> L-Alanine + Glycine  (cytosol)
   Genes: k141_110_30

13. Aminopeptidase (AMPEP6)
   Ala-Leu + H2O <-> L-Alanine + L-Leucine  (cytosol)
   Genes: k141_110_30

14. Aminopeptidase (AMPEP7)
   Ala-His + H2O <-> L-Alanine + L-Histidine  (cytosol)
   Genes: k141_110_30

15. Gly-Leu aminopeptidase (GLYLEUAP)
   Gly-Leu + H2O <-> Glycine + L-Leucine + H+  (cytosol)
   Genes: k141_110_30

16. Aminopeptidase (AMPEP1)
   Gly asn L + H2O <-> L-Asparagine + Glycine  (cytosol)
   Genes: k141_110_30

17. Aminopeptidase (AMPEP10)
   Gly asp L + H2O <-> L-Aspartate + Glycine  (cytosol)
   Genes: k141_110_30

18. Argininosuccinate synthase, reversible (ARGSS2)
   L-Aspartate + ATP + L-Citrulline -> AMP + N(omega)-(L-Arginino)succinate + Diphosphate + H+  (cytosol)
   Genes: k141_161_21

19. L-Aspartate 2-oxoglutarate aminotransferase (LASP2OA)
   L-Arogenate + Oxaloacetate <-> L-Aspartate + Prephenate + H+  (cytosol)

20. Aminopeptidase (AMPEP3)
   Gly-Gln + H2O <-> L-Glutamine + Glycine  (cytosol)
   Genes: k141_110_30

21. Carbamoyl-phosphate synthase (glutamine-hydrolysing) (CBPS_1)
   2 ATP + L-Glutamine + H2O + Bicarbonate -> 2 ADP + Carbamoyl phosphate + L-Glutamate + 2 H+ + Phosphate  (cytosol)
   Genes: k141_48_8 and k141_48_9

22. Ornithine carbamoyltransferase (OCBT_2)
   Carbamoyl phosphate + Ornithine <-> L-Citrulline + H+ + Phosphate  (cytosol)
   Genes: k141_81_36

23. Aminopeptidase (AMPEP8)
   Gly glu L + H2O <-> L-Glutamate + Glycine  (cytosol)
   Genes: k141_110_30

24. Ornithine transacetylase (ORNTAC), EC 2.3.1.35
   N2-Acetyl-L-ornithine + L-Glutamate <-> N-Acetyl-L-glutamate + Ornithine  (cytosol)

25. Aminopeptidase (AMPEP9)
   Gly-Met + H2O <-> Glycine + L-Methionine  (cytosol)
   Genes: k141_110_30

26. Gly-Cys aminopeptidase (GLYCYSAP)
   Gly-Cys + H2O <-> L-Cysteine + Glycine + H+  (cytosol)
   Genes: k141_110_30

27. Gly-Phe aminopeptidase (GLYPHEAP)
   Gly-Phe + H2O <-> Glycine + L-Phenylalanine + H+  (cytosol)
   Genes: k141_110_30

28. Gly-Try aminopeptidase (GLYTYRAP)
   Gly-Tyr + H2O <-> Glycine + L-Tyrosine + H+  (cytosol)
   Genes: k141_110_30

29. Phospho-threonine phosphatase (PTHRP)
   H2O + L-Threonine O-3-phosphate <-> Phosphate + L-Threonine  (cytosol)
   Genes: k141_153_11

30. Aminopeptidase (AMPEP11)
   Gly pro L C7H12N2O3 + H2O -> Glycine + H+ + L-Proline  (cytosol)
   Genes: k141_110_30

31. Aminopeptidase (AMPEP15)
   H2O + Proline-histidine-glutamine tripeptide -> L-Glutamate + L-Histidine + L-Proline  (cytosol)
   Genes: k141_110_30

32. Aminopeptidase (AMPEP16)
   H2O + Lysine-glutamine-glycine tripeptide -> L-Glutamate + Glycine + L-Lysine  (cytosol)
   Genes: k141_110_30

33. Aminopeptidase (AMPEP17)
   Glycine-glycine-glutamine tripeptide + H2O -> L-Glutamine + 2 Glycine  (cytosol)
   Genes: k141_110_30

34. Aminopeptidase (AMPEP18)
   H2O + Serine-glutamine-glycine tripeptide -> L-Glutamate + Glycine + L-Serine  (cytosol)
   Genes: k141_110_30

35. Aspartate-semialdehyde dehydrogenase (ASAD_1)
   4-Phospho-L-aspartate + NADPH + H+ <-> L-Aspartate 4-semialdehyde + NADP+ + Phosphate  (cytosol)
   Genes: k141_113_12

36. Cystathionine gamma-lyase (CYSGL)
   O-Acetyl-L-serine + L-Homocysteine -> Acetate + L-Cystathionine + H+  (cytosol)
   Genes: k141_113_3 and k141_113_4

37. 3-deoxy-D-arabino-heptulosonate 7-phosphate synthetase (DDPA_1)
   D-Erythrose 4-phosphate + H2O + Phosphoenolpyruvate -> 2-Dehydro-3-deoxy-D-arabino-heptonate 7-phosphate + Phosphate  (cytosol)
   Genes: k141_101_13

38. 3-dehydroquinate synthase (DHQS_2)
   2-Dehydro-3-deoxy-D-arabino-heptonate 7-phosphate -> 3-Dehydroquinate + Phosphate  (cytosol)
   Genes: k141_101_14

39. 2 oxobutanoyl coa phosphotransacetylation (PTAILE)
   2-Methylbutanoyl-CoA + Phosphate -> 2 methylbutanoyl p + CoA  (cytosol)
   Genes: k141_104_7

40. 2 methylbutanoyl p acyl kinase (ACKILE)
   2 methylbutanoyl p + ADP -> 2 methyl butanoic acid + ATP  (cytosol)
   Genes: k141_118_25

41. Isovaleryl coa phosphotransacetylation (PTALEU)
   Isovaleryl-CoA + Phosphate -> CoA + Isovaleryl phosphate  (cytosol)
   Genes: k141_104_7

42. Isovaleryl p acyl kinase (ACKLEU)
   ADP + Isovaleryl phosphate -> 3 methylbutanoic acid + ATP  (cytosol)
   Genes: k141_118_25

43. Isobutyryl phosphotransacetylase (PTAVAL)
   Isobutyryl-CoA + Phosphate -> CoA + Isobutyryl phosphate  (cytosol)
   Genes: k141_104_7

44. Isobutyryl p acyl kinase (ACKVAL)
   ADP + Isobutyryl phosphate -> 2 methylpropanoic acid + ATP  (cytosol)
   Genes: k141_118_25

45. 2 methylpropanoic acid transport H symport (2MPAt6)
   2 methylpropanoic acid [cytosol] + H+ [cytosol] <-> 2 methylpropanoic acid [extracellular space] + H+ [extracellular space]

46. Shikimate kinase (SHKK_1)
   ATP + Shikimate -> ADP + Shikimate 5-phosphate + H+  (cytosol)
   Genes: k141_101_18

47. 3-phosphoshikimate 1-carboxyvinyltransferase (PSCVT_1)
   Phosphoenolpyruvate + Shikimate 5-phosphate <-> 5-O-(1-Carboxyvinyl)-3-phosphoshikimate + Phosphate  (cytosol)
   Genes: k141_101_17

48. Chorismate synthase (CHORS_1)
   5-O-(1-Carboxyvinyl)-3-phosphoshikimate -> Chorismate + Phosphate  (cytosol)
   Genes: k141_101_15

49. Threonine synthase (THRS_2)
   H2O + O-Phospho-L-homoserine -> Phosphate + L-Threonine  (cytosol)
   Genes: k141_127_18

50. 3-isopropylmalate dehydrogenase (IPMD_1)
   3-Carboxy-2-hydroxy-4-methylpentanoate + NAD+ -> (2S)-2-isopropyl-3-oxosuccinate + H+ + NADH  (cytosol)

51. (2S)-2-isopropyl-3-oxosuccinate decarboxylation (spontaneous) (IPMD2)
   (2S)-2-isopropyl-3-oxosuccinate + H+ -> 4-Methyl-2-oxopentanoate + CO2  (cytosol)

Genes: k141_23_2, k141_118_25, k141_99_9, k141_48_49, k141_110_30, k141_161_21, k141_113_12, k141_5_29, k141_48_8, k141_48_9, k141_101_15, k141_113_3, k141_113_4, k141_101_13, k141_101_14, k141_81_36, k141_101_17, k141_104_7, k141_153_11, k141_101_18, k141_127_18